Nicotinate and nicotinamide metabolism in Bartonella grahamii as4aup
Subsystem of KBase model GCF_000022725.1, a genome-scale metabolic model of Bartonella grahamii as4aup. It holds 9 reactions and 5 genes.
The model file names no subsystems; reactions are grouped by the subsystem or pathway that their identifiers have in BiGG, VMH, KEGG or MetaCyc, so a group may be only a fragment of its pathway.

reaction | equation | compartment | EC | gene rule | PMID
Nicotinamide amidohydrolase | H2O + Nicotinamide => NH3 + Niacin | cytosol | 3.5.1.19, 3.5.1.4 | BGR_RS06780 | -
Nicotinate D-ribonucleotide:diphosphate phosphoribosyltransferase | PPi + Nicotinate ribonucleotide <=> PRPP + Niacin | cytosol | 2.4.2.11 | BGR_RS00410 | -
Nicotinate-nucleotide:pyrophosphate phosphoribosyltransferase (carboxylating) | H+ + PRPP + Quinolinate => CO2 + PPi + Nicotinate ribonucleotide | cytosol | 2.4.2.19 | - | -
ATP:nicotinamide-nucleotide adenylyltransferase | ATP + Nicotinate ribonucleotide <=> PPi + Deamido-NAD | cytosol | 2.7.7.1, 2.7.7.18 | BGR_RS00845 | -
Deamido-NAD+:L-glutamine amido-ligase (AMP-forming) | H2O + ATP + L-Glutamine + Deamido-NAD => NAD + PPi + AMP + L-Glutamate + 2 H+ | cytosol | 6.3.5.1 | BGR_RS03510 | -
deamido-NAD+:ammonia ligase (AMP-forming) | ATP + NH3 + Deamido-NAD => NAD + PPi + AMP + 2 H+ | cytosol | 6.3.1.5, 6.3.5.1 | BGR_RS03510 | -
ATP:NAD+ 2'-phosphotransferase | ATP + NAD <=> NADP + ADP + H+ | cytosol | 2.7.1.23 | BGR_RS03525 | -
L-aspartate:NADP+ oxidoreductase (deaminating) | NADP + L-Aspartate => NADPH + 2 H+ + Iminoaspartate | cytosol | 1.4.1.21 | - | -
glycerone phosphate:iminosuccinate alkyltransferase (cyclizing) | Glycerone-phosphate + Iminoaspartate => 2 H2O + Phosphate + Quinolinate | cytosol | 2.5.1.72 | - | -

Genes: BGR_RS03510, BGR_RS06780, BGR_RS00845, BGR_RS00410, BGR_RS03525